Galactose metabolism in an organism or community that the file does not name
Subsystem of SRR9205586.asm1 (Gibbons-Lab/2021_microbiome_course_data), a genome-scale metabolic model of an organism or community that the file does not name. It holds 5 reactions and 4 genes.
The model file names no subsystems; reactions are grouped by the subsystem or pathway that their identifiers have in BiGG, VMH, KEGG or MetaCyc, so a group may be only a fragment of its pathway.

1. CT6PT
   CTP + D-Tagatose 6-phosphate -> CDP + H+ + D-Tagatose 1,6-biphosphate  (cytosol)
   Genes: k141_28_128

2. Aldose 1-epimerase (galactose) (GALM2), EC 5.1.3.3
   Beta D-Galactose -> D-Galactose  (cytosol)
   Genes: k141_5_26 or k141_96_71

3. Galactose 1 phosphate uridylyltransferase (GALT), EC 2.7.7.10, 2.7.7.64
   Alpha-D-Galactose 1-phosphate + H+ + UTP <-> Diphosphate + UDPgalactose  (cytosol)

4. Raffinose galactohydrolase (RAFGH), EC 3.2.1.22
   H2O + Raffinose -> D-Galactose + Sucrose  (cytosol)
   Genes: k141_88_152

5. UT6PT
   D-Tagatose 6-phosphate + UTP -> H+ + D-Tagatose 1,6-biphosphate + UDP  (cytosol)
   Genes: k141_28_128